purine deoxyribonucleosides salvage in an organism or community that the file does not name
Subsystem of BPE_RA11 (Devlin-Moyer/macaw), a genome-scale metabolic model of an organism or community that the file does not name. It holds 3 reactions and 2 genes.

- ATP + dGMP -> ADP + dGDP in the system. dGMP kinase;deoxyguanylate kinase (EC 2.7.4.13, 2.7.4.12), encoded by BP1578.
- ATP + dGDP -> ADP + dGTP in the system. dGDP kinase (EC 2.7.4.6), encoded by BP2202.
- ATP + dADP -> ADP + dATP in the system. dADP kinase (EC 2.7.4.6), encoded by BP2202.